staphyloferrin A biosynthesis in an organism or community that the file does not name
Subsystem of B_longum_NCC2705 (cumbof/muODE), a genome-scale metabolic model of an organism or community that the file does not name. It holds 5 reactions and 1 gene.

1. glutamine racemase (rxn00417_c0), EC 5.1.1.10, 5.1.1.1
   L-Glutamine <=> D-Glutamine  (cytosol)
   Genes: NC_004307_2_845

2. serine racemase (rxn00425_c0), EC 5.1.1.10, 5.1.1.1
   L-Serine <=> D-Serine  (cytosol)
   Genes: NC_004307_2_845

3. ornithine racemase (rxn00472_c0), EC 5.1.1.10, 5.1.1.1
   Ornithine <=> D-Ornithine  (cytosol)
   Genes: NC_004307_2_845

4. 2-Amino-3-mercaptopropionic acid racemase (rxn00652_c0), EC 5.1.1.10, 5.1.1.1
   L-Cysteine <=> D-Cysteine  (cytosol)
   Genes: NC_004307_2_845

5. amino-acid racemase (rxn05955_c0), EC 5.1.1.10, 5.1.1.1
   L-Amino acid <=> D-Amino acid  (cytosol)
   Genes: NC_004307_2_845